Urea cycle in Escherichia coli EC1735
Subsystem of AGORA2 Escherichia coli EC1735, a genome-scale metabolic model of Escherichia coli EC1735, version 2.01. It holds 9 reactions and 19 genes.

reaction | equation | compartment | EC | gene rule | PMID
ACGS: N-acetylglutamate synthase | Acetyl-CoA + L-glutamate => N-acetyl-L-glutamate(2-) + CoA + H+ | cytosol | 2.3.1.1 | 1005537.3.3604_1.peg | -
ACODAr: Acetylornithine deacetylase, reversible | N(2)-acetyl-L-ornithine + H2O <=> Acetate + Ornithine | cytosol | 3.5.1.14, 3.5.1.16 | 1005537.3.1896.peg or 1005537.3.2344_10.peg or 1005537.3.3435.peg or 1005537.3.4157.peg | -
GLYAMDTRc: Glycine Amidinotransferase, Cytosolic | L-arginine + Glycine <=> guanidinoacetic acid + Ornithine | cytosol | 2.1.4.1 | BE10_RS24410 or BE10_RS20145 or BE10_RS02425 or BE10_RS09860 | -
OCBT: ornithine carbamoyltransferase | Carbamoyl phosphate + Ornithine <=> L-citrulline + H+ + phosphate | cytosol | 2.1.3.3 | 1005537.3.5265_21.peg | -
ORNDC: Ornithine Decarboxylase | H+ + Ornithine => CO2 + Putrescine | cytosol | 4.1.1.17 | (WP_000839815.1 or BE10_RS07485 or BE10_RS21030 or WP_001292415.1) or (BE10_RS08145 or WP_001120698.1) | -
SPMS: Spermidine Synthase | S-Adenosylmethioninamine + Putrescine => 5-Methylthioadenosine + H+ + Spermidine | cytosol | 2.5.1.16 | BE10_RS23880 | -
AGPR: N-acetyl-g-glutamyl-phosphate reductase | 2-acetamido-5-oxopentanoate + NADP+ + phosphate <=> N-acetyl-L-gamma-glutamyl phosphate(3-) + H+ + NADPH | cytosol | 1.2.1.38 | 1005537.3.4899.peg | -
G5SADs: L-Glutamate 5-Semialdehyde Dehydratase (Spontaneous) | L-Glutamate 5-semialdehyde => 1-Pyrroline-5-carboxylate + H2O + H+ | cytosol | - | - | -
r0156: L-Glutamine:Pyruvate Aminotransferase | L-glutamine + Pyruvate => 2-oxoglutaramate + L-alanine | cytosol | 2.6.1.15 | WP_000069223.1 | -

Genes: 1005537.3.3604_1.peg, 1005537.3.1896.peg, 1005537.3.2344_10.peg, 1005537.3.3435.peg, 1005537.3.4157.peg, 1005537.3.4899.peg, BE10_RS24410, BE10_RS20145, BE10_RS02425, BE10_RS09860, 1005537.3.5265_21.peg, WP_000839815.1, BE10_RS07485, BE10_RS21030, WP_001292415.1, BE10_RS08145, WP_001120698.1, BE10_RS23880, WP_000069223.1